One subsystem of AGORA2 Micrococcus luteus SK58, a genome-scale metabolic model of Micrococcus luteus SK58, version 2.01: 8 reactions and 12 genes.
Reactions are grouped by the subsystem they have in other AGORA2 strains.

1. glutamate racemase, EC 5.1.1.3
   D-Glutamate <-> L-glutamate  (cytoplasm)
   Genes: 596312.3.1706.peg

2. 4-aminobutyrate transaminase, EC 2.6.1.19
   4-Aminobutanoate + 2-Oxoglutarate <-> L-glutamate + Succinic semialdehyde  (cytoplasm)
   Genes: HMPREF0569_RS05240 or HMPREF0569_RS00575

3. Glutamine Synthetase, EC 6.3.1.2
   ATP + L-glutamate + Ammonium -> ADP + L-glutamine + H+ + phosphate  (cytoplasm)
   Genes: 596312.3.1030_18.peg or 596312.3.543_18.peg

4. glutaminase, EC 1.4.1.13, 1.4.7.1, 3.5.1.2, 3.5.1.38, 4.3.3.6, 6.3.4.2, 6.3.5.2, 6.3.5.4, 6.3.5.5
   L-glutamine + H2O -> L-glutamate + Ammonium  (cytoplasm)
   Genes: 596312.3.799.peg

5. glutamate dehydrogenase (NAD), EC 1.4.1.4
   L-glutamate + H2O + NAD+ -> 2-Oxoglutarate + H+ + NADH + Ammonium  (cytoplasm)
   Genes: 596312.3.2295.peg

6. glutamate dehydrogenase (NADP), EC 1.4.1.4
   L-glutamate + H2O + NADP+ <-> 2-Oxoglutarate + H+ + NADPH + Ammonium  (cytoplasm)
   Genes: 596312.3.2295.peg or 596312.3.51_8.peg

7. L-Glutamate:NADP+ oxidoreductase (transaminating), EC 1.4.1.13
   2 L-glutamate + NADP+ <-> 2-Oxoglutarate + L-glutamine + H+ + NADPH  (cytoplasm)
   Genes: HMPREF0569_RS04845 and HMPREF0569_RS04850

8. glutamate synthase (NADH2), EC 1.4.1.13
   2-Oxoglutarate + L-glutamine + H+ + NADH -> 2 L-glutamate + NAD+  (cytoplasm)
   Genes: 596312.3.940_2.peg or 596312.3.941_1.peg

Genes: HMPREF0569_RS05240, HMPREF0569_RS00575, 596312.3.1030_18.peg, 596312.3.543_18.peg, 596312.3.2295.peg, 596312.3.51_8.peg, 596312.3.799.peg, HMPREF0569_RS04845, HMPREF0569_RS04850, 596312.3.1706.peg, 596312.3.940_2.peg, 596312.3.941_1.peg

Subsystem: Glutamate metabolism